Glycerolipid metabolism in Rhizobium fredii (strain HH103)
Subsystem of Path2Models BMID000000141932, a genome-scale metabolic model of Rhizobium fredii (strain HH103). It holds 8 reactions and 16 genes.
The model assigns no subsystems; reactions are grouped by the KEGG pathway of their KEGG reaction, so a group may be only a fragment of its pathway. Arrows are two-way because the pipeline did not curate directions.

- H2O + UDP-alpha-D-6-sulfoquinovose <-> UDP-D-glucose(2-) + HSO(3)(-) in the intracellular. UDP-6-sulfo-6-deoxyglucose sulfohydrolase (EC 3.13.1.1), encoded by SFHH103_02799. KEGG R05775.
- a 1,2-diacylglycerol-3-phosphate + CoA <-> 1-acyl-sn-glycerol 3-phosphate + acyl-CoA in the intracellular. acyl-CoA:1-acyl-sn-glycerol-3-phosphate 2-O-acyltransferase (EC 2.3.1.51), encoded by SFHH103_00039 or SFHH103_02629. KEGG R02241.
- CoA + 1-acyl-sn-glycerol 3-phosphate <-> acyl-CoA + sn-glycerol 3-phosphate(2-) in the intracellular. acyl-CoA:sn-glycerol-3-phosphate 1-O-acyltransferase (EC 2.3.1.15), encoded by SFHH103_00903 or SFHH103_01024. KEGG R00851.
- H(+) + sn-glycerol 3-phosphate(2-) + ADP <-> ATP + alditol in the intracellular. ATP:glycerol 3-phosphotransferase (EC 2.7.1.30), encoded by SFHH103_02254 or SFHH103_05821. KEGG R00847.
- H2O + sn-glycerol 3-phosphate(2-) <-> alditol + phosphate in the intracellular. sn-glycerol-3-phosphate phosphohydrolase (EC 3.1.3.21), encoded by SFHH103_02254 or SFHH103_05821. KEGG R00841.
- H(+) + ADP + glycerone phosphate <-> ATP + glycerone in the intracellular. ATP:glycerone phosphotransferase (EC 2.7.1.29), encoded by SFHH103_03737 or SFHH103_03738 or SFHH103_03743 or SFHH103_05120. KEGG R01011.
- H2O + D-glyceraldehyde + NAD(+) <-> 2 H(+) + NADH(2-) + D-glycerate in the intracellular. D-Glyceraldehyde:NAD+ oxidoreductase (EC 1.2.1.3), encoded by SFHH103_02278 or SFHH103_03441 or SFHH103_06186. KEGG R01752.
- 3-[alpha-D-galactosyl-(1->6)-beta-D-galactosyl]-1,2-diacyl-sn-glycerol + H2O <-> D-galactopyranose + 1,2-diacyl-3-beta-D-galactosyl-sn-glycerol in the intracellular. Digalactosyl-diacylglycerol galactohydrolase (EC 3.2.1.22), encoded by SFHH103_06487 or SFHH103_06492. KEGG R04470.